AGORA2 Acinetobacter baumannii ABNIH25: Unassigned
Organism: Acinetobacter baumannii ABNIH25
5 reactions and 4 genes.

1. Propanoate:CoA ligase (AMP-forming) irreversible
   ATP + H+ + Propionate => Propinol adenylate + Diphosphate  (cytosol)
   Genes: ABNIH25_RS30420

2. Propinol Adenylate:Coa Ligase (AMP-Forming) Ec:6.2.1.17 Ec:6.2.1.1
   Propinol adenylate + CoA <=> AMP + H+ + Propanoyl-CoA  (cytosol)
   Genes: ABNIH25_RS30420
   MetaNetX MNXR5630

3. ATP:(R)-Glycerate 3-Phosphotransferase Ec:2.7.1.31
   ATP + D-glycerate => 3-Phospho-D-glycerate + ADP + H+  (cytosol)
   Genes: ABNIH25_RS36125
   MetaNetX MNXR2756

4. Isocitrate:NADP+ Oxidoreductase (Decarboxylating) Ec:1.1.1.42
   Isocitrate + NADP+ <=> oxalatosuccinate(3-) + H+ + NADPH  (cytosol)
   Genes: ABNIH25_RS36760 or ABNIH25_RS36750
   KEGG R01899; MetaNetX MNXR105340

5. Oxalosuccinate:NADP+ Oxidoreductase (Decarboxylating) Ec:1.1.1.42
   oxalatosuccinate(3-) + H+ => 2-Oxoglutarate + CO2  (cytosol)
   Genes: ABNIH25_RS36750 or ABNIH25_RS36760
   KEGG R00268; MetaNetX MNXR105305